Lipopolysaccharide biosynthesis in Prevotella enoeca JCM 12259
Subsystem of AGORA 1.03 Prevotella enoeca JCM 12259, a genome-scale metabolic model of Prevotella enoeca JCM 12259. It holds 31 reactions and 14 genes.

1. Glucosyltransferase IV, reversible
   phosphate + Sucrose ⇌ D-Fructose + D-Glucose 1-phosphate  (cytosol)
   Genes: g.242258.CDS.794

2. 3-deoxy-D-manno-octulosonic-acid 8-phosphate synthease, reversible
   D-Arabinose 5-phosphate + H2O + Phosphoenolpyruvate ⇌ 3-Deoxy-D-manno-octulosonate 8-phosphate + phosphate  (cytosol)
   Genes: g.242258.CDS.823

3. 3-deoxy-manno-octulosonate-8-phosphatase, EC 3.1.3.45
   H2O + 3-Deoxy-D-manno-octulosonate 8-phosphate → 3-Deoxy-D-manno-2-octulosonate + phosphate  (cytosol)
   Genes: g.242258.CDS.2027

4. 3-deoxy-manno-octulosonate cytidylyltransferase, EC 2.7.7.38
   CTP + 3-Deoxy-D-manno-2-octulosonate → CMP-3-deoxy-D-manno-octulosonate + Diphosphate  (cytosol)
   Genes: (g.242258.CDS.1679 or g.242258.CDS.1515) or g.242258.CDS.2430

5. 3-deoxy-D-manno-octulosonic acid transferase
   CMP-3-deoxy-D-manno-octulosonate + KDO-lipid IV(A) ⇌ CMP + H+ + KDO(2)-lipid IV(A)  (cytosol)
   Genes: g.242258.CDS.923

6. Endotoxin Synthesis (lauroyl transferase), EC 2.3.1.241
   Dodecanoyl-ACP (n-C12:0ACP) + KDO(2)-lipid IV(A) → acyl carrier protein + KDO(2)-lipid IV(A) with laurate  (cytosol)
   Genes: g.242258.CDS.556

7. Endotoxin Synthesis (myristoyl transferase), EC 2.3.1.243
   KDO(2)-lipid IV(A) with laurate + Myristoyl-ACP (n-C14:0ACP) → acyl carrier protein + KDO(2)-lipid (A)  (cytosol)
   Genes: unknown gene

8. heptosyltransferase I (LPS core synthesis), EC 2.4
   ADP-L-glycero-D-manno-heptose + KDO(2)-lipid (A) → ADP + H+ + heptosyl-kdo2-lipidA  (cytosol)
   Genes: unknown gene

9. heptosyltransferase II (LPS core synthesis), EC 2
   ADP-L-glycero-D-manno-heptose + heptosyl-kdo2-lipidA → ADP + H+ + heptosyl-heptosyl-kdo2-lipidA  (cytosol)
   Genes: unknown gene

10. LPS heptose kinase I (LPS core synthesis)
   ATP + heptosyl-heptosyl-kdo2-lipidA → ADP + H+ + phospho-heptosyl-heptosyl-kdo2-lipidA  (cytosol)
   Genes: unknown gene

11. heptosyltransferase III (LPS core synthesis)
   ADP-L-glycero-D-manno-heptose + phospho-heptosyl-heptosyl-kdo2-lipidA → ADP + H+ + heptosyl-phospho-heptosyl-heptosyl-kdo2-lipidA  (cytosol)
   Genes: unknown gene

12. LPS heptose kinase II (LPS core synthesis)
   ATP + heptosyl-phospho-heptosyl-heptosyl-kdo2-lipidA → ADP + H+ + phospho-heptosyl-phospho-heptosyl-heptosyl-kdo2-lipidA  (cytosol)
   Genes: unknown gene

13. 3-deoxy-D-manno-octulosonic acid transferase III (LPS core biosynthesis)
   CMP-3-deoxy-D-manno-octulosonate + phospho-heptosyl-phospho-heptosyl-heptosyl-kdo2-lipidA → CMP + H+ + kdo-phospho-heptosyl-phospho-heptosyl-heptosyl-kdo2-lipidA  (cytosol)
   Genes: unknown gene

14. rhamnosyltransferase I (LPS core biosynthesis)
   dTDP-L-rhamnose + kdo-phospho-heptosyl-phospho-heptosyl-heptosyl-kdo2-lipidA → dTDP + H+ + inner core oligosaccharide lipid A (E coli)  (cytosol)
   Genes: unknown gene

15. glucosyltransferase I (LPS core synthesis)
   inner core oligosaccharide lipid A (E coli) + UDPglucose → glucosyl-inner core oligosaccharide lipid A + H+ + UDP  (cytosol)
   Genes: unknown gene

16. galactosyltransferase I (LPS core synthesis)
   glucosyl-inner core oligosaccharide lipid A + UDPglucose → galactosyl-glucosyl-inner core oligosaccharide lipid A + H+ + UDP  (cytosol)
   Genes: unknown gene

17. glucosyltransferase II (LPS core synthesis)
   galactosyl-glucosyl-inner core oligosaccharide lipid A + UDPglucose → glucosyl-galactosyl-glucosyl-inner core oligosaccharide lipid A + H+ + UDP  (cytosol)
   Genes: unknown gene

18. glucosyltransferase III (LPS core synthesis)
   glucosyl-galactosyl-glucosyl-inner core oligosaccharide lipid A + UDPglucose → glucosyl-glucosyl-galactosyl-glucosyl-inner core oligosaccharide lipid A + H+ + UDP  (cytosol)
   Genes: unknown gene

19. heptosyltransferase IV (LPS core synthesis), EC 2.4.1.56
   ADP-L-glycero-D-manno-heptose + glucosyl-glucosyl-galactosyl-glucosyl-inner core oligosaccharide lipid A → ADP + core oligosaccharide lipid A + H+  (cytosol)
   Genes: unknown gene

20. 3-deoxy-D-manno-octulosonic acid transferase, EC 2.4.99.12
   CMP-3-deoxy-D-manno-octulosonate + 2,3,23-Tetrakis(beta-hydroxymyristoyl)-D-glucosaminyl-1,6-beta-D-glucosamine 1,4-bisphosphate → CMP + H+ + KDO-lipid IV(A)  (cytosol)
   Genes: g.242258.CDS.923

21. sedoheptulose 7-phosphate isomerase (reversible)
   Sedoheptulose 7-phosphate ⇌ D-Glycero-D-manno-heptose 7-phosphate  (cytosol)
   Genes: unknown gene

22. D-glycero-D-manno-heptose 7-phosphate kinase
   ATP + D-Glycero-D-manno-heptose 7-phosphate → ADP + D-Glycero-D-manno-heptose 1,7-bisphosphate + H+  (cytosol)
   Genes: unknown gene

23. D-glycero-D-manno-heptose 1,7-bisphosphate phosphatase
   D-Glycero-D-manno-heptose 1,7-bisphosphate + H2O → D-Glycero-D-manno-heptose 1-phosphate + phosphate  (cytosol)
   Genes: unknown gene

24. D-glycero-D-manno-hepose 1-phosphate adenyltransferase, EC 2.7.7.70
   ATP + D-Glycero-D-manno-heptose 1-phosphate + H+ → ADP-D-glycero-D-manno-heptose + Diphosphate  (cytosol)
   Genes: unknown gene

25. ADP-D-glycero-D-manno-heptose epimerase, EC 5.1.3.20
   ADP-D-glycero-D-manno-heptose → ADP-L-glycero-D-manno-heptose  (cytosol)
   Genes: unknown gene

26. dTDP-4-dehydrorhamnose reductase, reversible
   dTDP-4-dehydro-6-deoxy-L-mannose(2-) + H+ + NADPH ⇌ dTDP-L-rhamnose + NADP+  (cytosol)
   Genes: g.242258.CDS.1839 or g.242258.CDS.1839

27. UDP-3-O-acetylglucosamine deacetylase, EC 3.5.1.108
   H2O + UDP-3-O-(3-hydroxytetradecanoyl)-N-acetylglucosamine → acetate + UDP-3-O-(3-hydroxytetradecanoyl)-D-glucosamine  (cytosol)
   Genes: unknown gene

28. UDP-3-O-(3-hydroxymyristoyl)glucosamine acyltransferase, EC 2.3.1.191
   (R)-3-Hydroxytetradecanoyl-[acyl-carrier protein] + UDP-3-O-(3-hydroxytetradecanoyl)-D-glucosamine → acyl carrier protein + H+ + UDP-2,3-bis(3-hydroxytetradecanoyl)glucosamine  (cytosol)
   Genes: g.242258.CDS.1867

29. Lipid A disaccaride synthase, EC 2.4.1.182
   2,3-Bis(3-hydroxytetradecanoyl)-beta-D-glucosaminyl 1-phosphate + UDP-2,3-bis(3-hydroxytetradecanoyl)glucosamine → H+ + Lipid A Disaccharide + UDP  (cytosol)
   Genes: g.242258.CDS.2234

30. Tetraacyldisaccharide 4kinase, EC 2.7.1.130
   ATP + Lipid A Disaccharide → ADP + H+ + 2,3,23-Tetrakis(beta-hydroxymyristoyl)-D-glucosaminyl-1,6-beta-D-glucosamine 1,4-bisphosphate  (cytosol)
   Genes: g.242258.CDS.2751

31. UDP-sugar hydrolase, EC 3.6.1.54
   H2O + UDP-2,3-bis(3-hydroxytetradecanoyl)glucosamine → 2 H+ + 2,3-Bis(3-hydroxytetradecanoyl)-beta-D-glucosaminyl 1-phosphate + UMP  (cytosol)
   Genes: g.242258.CDS.666 or g.242258.CDS.27